methylaspartate cycle in Lachnospiraceae bacterium 1 4 56FAA
Subsystem of Generated by homology with MetaCyc database (JunGeng/Microbiota-D3), a genome-scale metabolic model of Lachnospiraceae bacterium 1 4 56FAA. It holds 3 reactions and 3 genes.

1. fumarase;fumarate hydratase;fumarase C;fumarase A;fumarase B (FUMHYDR-RXN), EC 4.2.1.2
   (S)-malate ⇌ fumarate + H2O  (system)
   Genes: WP_009268948.1

2. isocitrate dehydrogenase;NADP-dependent isocitrate dehydrogenase;NADP+-dependent isocitrate dehydrogenase (ISOCITDEH-RXN), EC 1.1.1.42
   NADP+ + D-threo-isocitrate ⇌ 2-oxoglutarate + CO2 + NADPH  (system)
   Genes: WP_009266308.1

3. propionyl-CoA carboxylase;propionyl CoA carboxylase (PROPIONYL-COA-CARBOXY-RXN), EC 6.4.1.3
   ATP + hydrogencarbonate + propanoyl-CoA ⇌ ADP + (S)-methylmalonyl-CoA + H+ + phosphate  (system)
   Genes: WP_009266103.1

Genes: WP_009268948.1, WP_009266308.1, WP_009266103.1